# Biosynthesis of secondary metabolites - Bartonella henselae BM1374163 (part 1 of 2)
KEGG pathway bhn01110
Organism: Bartonella henselae BM1374163 (Prokaryotes > Bacteria > Alphaproteobacteria > Bartonella)
The steps and any description are KEGG's general ones. This genome's genes are matched to them by orthology.
Only part of this genome's gene assignments is listed here.
Class: Pathway map

[Shikimate pathway, phosphoenolpyruvate + erythrose-4P => chorismate (module M00022, complete in this genome)]
Step 1: Phosphoenolpyruvate + D-Erythrose 4-phosphate <=> 2-Dehydro-3-deoxy-D-arabino-heptonate 7-phosphate. Phosphoenolpyruvate + D-Erythrose 4-phosphate + H2O <=> 2-Dehydro-3-deoxy-D-arabino-heptonate 7-phosphate + Orthophosphate (R01826, EC 2.5.1.54). Catalysed by 3-deoxy-7-phosphoheptulonate synthase: PRJBM_00657.
Step 2: 2-Dehydro-3-deoxy-D-arabino-heptonate 7-phosphate <=> 3-Dehydroquinate. 2-Dehydro-3-deoxy-D-arabino-heptonate 7-phosphate <=> 3-Dehydroquinate + Orthophosphate (R03083, EC 4.2.3.4). Catalysed by 3-dehydroquinate synthase: aroB (PRJBM_01624).
Step 3: 3-Dehydroquinate <=> 3-Dehydroshikimate. 3-Dehydroquinate <=> 3-Dehydroshikimate + H2O (R03084, EC 4.2.1.10). Catalysed by 3-dehydroquinate dehydratase II: aroQ (PRJBM_00123).
Step 4: 3-Dehydroshikimate <=> Shikimate. Shikimate + NADP+ <=> 3-Dehydroshikimate + NADPH + H+ (R02413, EC 1.1.1.25). Catalysed by shikimate dehydrogenase: aroE (PRJBM_00003).
Step 5: Shikimate <=> Shikimate 3-phosphate. ATP + Shikimate <=> ADP + Shikimate 3-phosphate (R02412, EC 2.7.1.71). Catalysed by shikimate kinase: aroK (PRJBM_01623).
Step 6: Shikimate 3-phosphate <=> 5-O-(1-Carboxyvinyl)-3-phosphoshikimate. Phosphoenolpyruvate + Shikimate 3-phosphate <=> Orthophosphate + 5-O-(1-Carboxyvinyl)-3-phosphoshikimate (R03460, EC 2.5.1.19). Catalysed by 3-phosphoshikimate 1-carboxyvinyltransferase: aroA (PRJBM_00095).
Step 7: 5-O-(1-Carboxyvinyl)-3-phosphoshikimate <=> Chorismate. 5-O-(1-Carboxyvinyl)-3-phosphoshikimate <=> Chorismate + Orthophosphate (R01714, EC 4.2.3.5). Catalysed by chorismate synthase: aroC (PRJBM_00438).

[Threonine biosynthesis, aspartate => homoserine => threonine (module M00018, complete in this genome)]
Step 1: L-Aspartate <=> 4-Phospho-L-aspartate. ATP + L-Aspartate <=> ADP + 4-Phospho-L-aspartate (R00480, EC 2.7.2.4). Catalysed by aspartate kinase: lysC (PRJBM_00409).
Step 2: 4-Phospho-L-aspartate <=> L-Aspartate 4-semialdehyde. L-Aspartate 4-semialdehyde + Orthophosphate + NADP+ <=> 4-Phospho-L-aspartate + NADPH + H+ (R02291, EC 1.2.1.11). Catalysed by aspartate-semialdehyde dehydrogenase: asd (PRJBM_01257).
Step 3: L-Aspartate 4-semialdehyde <=> L-Homoserine. L-Homoserine + NAD+ <=> L-Aspartate 4-semialdehyde + NADH + H+ (R01773, EC 1.1.1.3). Catalysed by homoserine dehydrogenase: hom (PRJBM_00972). Alternatively: L-Homoserine + NADP+ <=> L-Aspartate 4-semialdehyde + NADPH + H+ (R01775, EC 1.1.1.3). Catalysed by homoserine dehydrogenase: hom.
Step 4: L-Homoserine <=> O-Phospho-L-homoserine. ATP + L-Homoserine <=> ADP + O-Phospho-L-homoserine (R01771, EC 2.7.1.39). Catalysed by homoserine kinase type II: thrB (PRJBM_00448).
Step 5: O-Phospho-L-homoserine <=> L-Threonine. O-Phospho-L-homoserine + H2O <=> L-Threonine + Orthophosphate (R01466, EC 4.2.3.1). Catalysed by threonine synthase: thrC (PRJBM_00454).

[Valine/isoleucine biosynthesis, pyruvate => valine / 2-oxobutanoate => isoleucine (module M00019, partly present)]
Step 1: Pyruvate <=> (S)-2-Acetolactate. (S)-2-Acetolactate + CO2 <=> 2 Pyruvate (R00226, EC 2.2.1.6). Catalysed by acetolactate synthase I/II/III large subunit: ilvB (PRJBM_01055).
Step 2: (S)-2-Acetolactate <=> 3-Hydroxy-3-methyl-2-oxobutanoic acid (R05071, EC 1.1.1.86). Catalysed by ketol-acid reductoisomerase: ilvC (PRJBM_01052).
Step 3: 3-Hydroxy-3-methyl-2-oxobutanoic acid <=> (R)-2,3-Dihydroxy-3-methylbutanoate. (R)-2,3-Dihydroxy-3-methylbutanoate + NADP+ <=> 3-Hydroxy-3-methyl-2-oxobutanoic acid + NADPH + H+ (R04440, EC 1.1.1.86). Catalysed by ketol-acid reductoisomerase: ilvC.
- Alternative to steps 2-3: (S)-2-Acetolactate => (R)-2,3-Dihydroxy-3-methylbutanoate. (R)-2,3-Dihydroxy-3-methylbutanoate + NADP+ <=> (S)-2-Acetolactate + NADPH + H+ (R04439, EC 1.1.1.86). Catalysed by ketol-acid reductoisomerase: ilvC.
Step 4: (R)-2,3-Dihydroxy-3-methylbutanoate <=> 3-Methyl-2-oxobutanoic acid. (R)-2,3-Dihydroxy-3-methylbutanoate <=> 3-Methyl-2-oxobutanoic acid + H2O (R04441, EC 4.2.1.9). Catalysed by dihydroxy-acid dehydratase: ilvD (PRJBM_00099).
Step 5: 3-Methyl-2-oxobutanoic acid <=> L-Valine. L-Valine + 2-Oxoglutarate <=> 3-Methyl-2-oxobutanoic acid + L-Glutamate (R01214, EC 2.6.1.42). Catalysed by branched-chain amino acid aminotransferase: ilvE (PRJBM_00970).
Step 6: New starting compound: 2-Oxobutanoate <=> (S)-2-Aceto-2-hydroxybutanoate. Pyruvate + 2-Oxobutanoate <=> (S)-2-Aceto-2-hydroxybutanoate + CO2 (R08648, EC 2.2.1.6). Catalysed by acetolactate synthase I/II/III large subunit: ilvB.
Step 7: (S)-2-Aceto-2-hydroxybutanoate <=> (R)-3-Hydroxy-3-methyl-2-oxopentanoate (R05069, EC 1.1.1.86). Catalysed by ketol-acid reductoisomerase: ilvC.
Step 8: (R)-3-Hydroxy-3-methyl-2-oxopentanoate <=> (R)-2,3-Dihydroxy-3-methylpentanoate. (R)-2,3-Dihydroxy-3-methylpentanoate + NADP+ <=> (R)-3-Hydroxy-3-methyl-2-oxopentanoate + NADPH + H+ (R05068, EC 1.1.1.86). Catalysed by ketol-acid reductoisomerase: ilvC.
Step 9: (R)-2,3-Dihydroxy-3-methylpentanoate <=> (S)-3-Methyl-2-oxopentanoic acid. (R)-2,3-Dihydroxy-3-methylpentanoate <=> (S)-3-Methyl-2-oxopentanoic acid + H2O (R05070, EC 4.2.1.9). Catalysed by dihydroxy-acid dehydratase: ilvD.
Step 10: (S)-3-Methyl-2-oxopentanoic acid <=> L-Isoleucine. L-Isoleucine + 2-Oxoglutarate <=> (S)-3-Methyl-2-oxopentanoic acid + L-Glutamate (R02199, EC 2.6.1.42). Catalysed by branched-chain amino acid aminotransferase: ilvE.

[Riboflavin biosynthesis, plants and bacteria, GTP => riboflavin/FMN/FAD (module M00125, partly present)]
Step 1: GTP <=> 2,5-Diamino-6-(5-phospho-D-ribosylamino)pyrimidin-4(3H)-one. GTP + 4 H2O <=> Formate + 2,5-Diamino-6-(5-phospho-D-ribosylamino)pyrimidin-4(3H)-one + 2 Orthophosphate (R00425, EC 3.5.4.25). Catalysed by 3,4-dihydroxy 2-butanone 4-phosphate synthase / GTP cyclohydrolase II: ribA (PRJBM_00439).
Step 2: 2,5-Diamino-6-(5-phospho-D-ribosylamino)pyrimidin-4(3H)-one <=> 5-Amino-6-(5'-phosphoribosylamino)uracil. 2,5-Diamino-6-(5-phospho-D-ribosylamino)pyrimidin-4(3H)-one + H2O <=> 5-Amino-6-(5'-phosphoribosylamino)uracil + Ammonia (R03459, EC 3.5.4.26). Catalysed by diaminohydroxyphosphoribosylaminopyrimidine deaminase / 5-amino-6-(5-phosphoribosylamino)uracil reductase: ribD (PRJBM_00745).
Step 3: 5-Amino-6-(5'-phosphoribosylamino)uracil <=> 5-Amino-6-(5'-phospho-D-ribitylamino)uracil. 5-Amino-6-(5'-phospho-D-ribitylamino)uracil + NADP+ <=> 5-Amino-6-(5'-phosphoribosylamino)uracil + NADPH + H+ (R03458, EC 1.1.1.193). Catalysed by diaminohydroxyphosphoribosylaminopyrimidine deaminase / 5-amino-6-(5-phosphoribosylamino)uracil reductase: ribD.
Step 4: 5-Amino-6-(5'-phospho-D-ribitylamino)uracil <=> 5-Amino-6-(1-D-ribitylamino)uracil. Reaction R07280.
Step 5: New starting compound: D-Ribulose 5-phosphate <=> L-3,4-Dihydroxybutan-2-one 4-phosphate. D-Ribulose 5-phosphate <=> L-3,4-Dihydroxybutan-2-one 4-phosphate + Formate (R07281, EC 4.1.99.12). Catalysed by 3,4-dihydroxy 2-butanone 4-phosphate synthase / GTP cyclohydrolase II: ribA.
Step 6: 5-Amino-6-(1-D-ribitylamino)uracil + L-3,4-Dihydroxybutan-2-one 4-phosphate <=> 6,7-Dimethyl-8-(D-ribityl)lumazine. 5-Amino-6-(1-D-ribitylamino)uracil + L-3,4-Dihydroxybutan-2-one 4-phosphate <=> 6,7-Dimethyl-8-(D-ribityl)lumazine + 2 H2O + Orthophosphate (R04457, EC 2.5.1.78). Catalysed by 6,7-dimethyl-8-ribityllumazine synthase: ribH (PRJBM_00747).
Step 7: 6,7-Dimethyl-8-(D-ribityl)lumazine <=> Riboflavin. 2 6,7-Dimethyl-8-(D-ribityl)lumazine <=> Riboflavin + 5-Amino-6-(1-D-ribitylamino)uracil (R00066, EC 2.5.1.9). Catalysed by riboflavin synthase: ribE (PRJBM_00746).
Step 8: Riboflavin <=> FMN. ATP + Riboflavin <=> ADP + FMN (R00549, EC 2.7.1.26). Catalysed by riboflavin kinase / FMN adenylyltransferase: ribF (PRJBM_01301).
Step 9: FMN <=> FAD. ATP + FMN <=> Diphosphate + FAD (R00161, EC 2.7.7.2). Catalysed by riboflavin kinase / FMN adenylyltransferase: ribF.

[Lysine biosynthesis, DAP aminotransferase pathway, aspartate => lysine (module M00527, partly present)]
Step 1: L-Aspartate <=> 4-Phospho-L-aspartate. Reaction R00480 (lysC), as in step 1 of module M00018.
Step 2: 4-Phospho-L-aspartate <=> L-Aspartate 4-semialdehyde. Reaction R02291 (asd), as in step 2 of module M00018.
Step 3: L-Aspartate 4-semialdehyde <=> (2S,4S)-4-Hydroxy-2,3,4,5-tetrahydrodipicolinate. L-Aspartate 4-semialdehyde + Pyruvate <=> (2S,4S)-4-Hydroxy-2,3,4,5-tetrahydrodipicolinate + H2O (R10147, EC 4.3.3.7). Catalysed by 4-hydroxy-tetrahydrodipicolinate synthase: dapA (PRJBM_00509).
Step 4: (2S,4S)-4-Hydroxy-2,3,4,5-tetrahydrodipicolinate <=> 2,3,4,5-Tetrahydrodipicolinate. 2,3,4,5-Tetrahydrodipicolinate + NAD+ + H2O <=> (2S,4S)-4-Hydroxy-2,3,4,5-tetrahydrodipicolinate + NADH + H+ (R04198, EC 1.17.1.8). Catalysed by 4-hydroxy-tetrahydrodipicolinate reductase: dapB (PRJBM_01205). Alternatively: 2,3,4,5-Tetrahydrodipicolinate + NADP+ + H2O <=> (2S,4S)-4-Hydroxy-2,3,4,5-tetrahydrodipicolinate + NADPH + H+ (R04199, EC 1.17.1.8). Catalysed by 4-hydroxy-tetrahydrodipicolinate reductase: dapB.
Step 5: 2,3,4,5-Tetrahydrodipicolinate <=> LL-2,6-Diaminoheptanedioate. Reaction R07613.
Step 6: LL-2,6-Diaminoheptanedioate <=> meso-2,6-Diaminoheptanedioate (R02735, EC 5.1.1.7). Catalysed by diaminopimelate epimerase: dapF (PRJBM_01647).
Step 7: meso-2,6-Diaminoheptanedioate <=> L-Lysine. meso-2,6-Diaminoheptanedioate <=> L-Lysine + CO2 (R00451, EC 4.1.1.20). Catalysed by diaminopimelate decarboxylase: lysA (PRJBM_01603).

[C5 isoprenoid biosynthesis, non-mevalonate pathway (module M00096, partly present)]
Step 1: D-Glyceraldehyde 3-phosphate + Pyruvate <=> 1-Deoxy-D-xylulose 5-phosphate. Pyruvate + D-Glyceraldehyde 3-phosphate <=> 1-Deoxy-D-xylulose 5-phosphate + CO2 (R05636, EC 2.2.1.7). Catalysed by 1-deoxy-D-xylulose-5-phosphate synthase: dxs (PRJBM_00441).
Step 2: 1-Deoxy-D-xylulose 5-phosphate <=> 2-C-Methyl-D-erythritol 4-phosphate. Reaction R05688.
Step 3: 2-C-Methyl-D-erythritol 4-phosphate <=> 4-(Cytidine 5'-diphospho)-2-C-methyl-D-erythritol. 2-C-Methyl-D-erythritol 4-phosphate + CTP <=> 4-(Cytidine 5'-diphospho)-2-C-methyl-D-erythritol + Diphosphate (R05633, EC 2.7.7.60). Catalysed by 2-C-methyl-D-erythritol 4-phosphate cytidylyltransferase / 2-C-methyl-D-erythritol 2,4-cyclodiphosphate synthase: ispDF (PRJBM_00593).
Step 4: 4-(Cytidine 5'-diphospho)-2-C-methyl-D-erythritol <=> 2-Phospho-4-(cytidine 5'-diphospho)-2-C-methyl-D-erythritol. 4-(Cytidine 5'-diphospho)-2-C-methyl-D-erythritol + ATP <=> 2-Phospho-4-(cytidine 5'-diphospho)-2-C-methyl-D-erythritol + ADP (R05634, EC 2.7.1.148). Catalysed by 4-diphosphocytidyl-2-C-methyl-D-erythritol kinase: ispE (PRJBM_00427).
Step 5: 2-Phospho-4-(cytidine 5'-diphospho)-2-C-methyl-D-erythritol <=> 2-C-Methyl-D-erythritol 2,4-cyclodiphosphate. 2-Phospho-4-(cytidine 5'-diphospho)-2-C-methyl-D-erythritol <=> 2-C-Methyl-D-erythritol 2,4-cyclodiphosphate + CMP (R05637, EC 4.6.1.12). Catalysed by 2-C-methyl-D-erythritol 4-phosphate cytidylyltransferase / 2-C-methyl-D-erythritol 2,4-cyclodiphosphate synthase: ispDF.
Step 6: 2-C-Methyl-D-erythritol 2,4-cyclodiphosphate <=> 1-Hydroxy-2-methyl-2-butenyl 4-diphosphate. 2-C-Methyl-D-erythritol 2,4-cyclodiphosphate + 2 Reduced ferredoxin <=> 1-Hydroxy-2-methyl-2-butenyl 4-diphosphate + H2O + 2 Oxidized ferredoxin (R08689, EC 1.17.7.1). Catalysed by (E)-4-hydroxy-3-methylbut-2-enyl-diphosphate synthase: ispG (PRJBM_01509). Alternatively: 1-Hydroxy-2-methyl-2-butenyl 4-diphosphate + H2O + Oxidized flavodoxin <=> 2-C-Methyl-D-erythritol 2,4-cyclodiphosphate + Reduced flavodoxin (R10859, EC 1.17.7.3). Catalysed by (E)-4-hydroxy-3-methylbut-2-enyl-diphosphate synthase: ispG.
Step 7: 1-Hydroxy-2-methyl-2-butenyl 4-diphosphate <=> Isopentenyl diphosphate. 1-Hydroxy-2-methyl-2-butenyl 4-diphosphate + 2 Reduced ferredoxin + 2 H+ <=> Isopentenyl diphosphate + 2 Oxidized ferredoxin + H2O (R05884, EC 1.17.7.4). Catalysed by 4-hydroxy-3-methylbut-2-en-1-yl diphosphate reductase: ispH (PRJBM_00447).
Step 8: Isopentenyl diphosphate <=> Dimethylallyl diphosphate. Reaction R01123.

[Ubiquinone biosynthesis, prokaryotes, chorismate (+ polyprenyl-PP) => ubiquinol (module M00117, partly present)]
Step 1: Chorismate <=> 4-Hydroxybenzoate. 4-Hydroxybenzoate + Pyruvate <=> Chorismate (R01302, EC 4.1.3.40). Catalysed by chorismate lyase: ubiC (PRJBM_01119).
Step 2: 4-Hydroxybenzoate + all-trans-Polyprenyl diphosphate <=> 4-Hydroxy-3-polyprenylbenzoate. all-trans-Polyprenyl diphosphate + 4-Hydroxybenzoate <=> 4-Hydroxy-3-polyprenylbenzoate + Diphosphate (R05000, EC 2.5.1.39). Catalysed by 4-hydroxybenzoate polyprenyltransferase: ubiA (PRJBM_00434).
Step 3: 4-Hydroxy-3-polyprenylbenzoate <=> 2-Polyprenylphenol. Reaction R04985.
Step 4: 2-Polyprenylphenol <=> 2-Polyprenyl-6-hydroxyphenol. Reaction R08768.
Step 5: 2-Polyprenyl-6-hydroxyphenol <=> 2-Polyprenyl-6-methoxyphenol. 2-Polyprenyl-6-hydroxyphenol + S-Adenosyl-L-methionine <=> 2-Polyprenyl-6-methoxyphenol + S-Adenosyl-L-homocysteine (R08769, EC 2.1.1.222). Catalysed by 2-polyprenyl-6-hydroxyphenyl methylase / 3-demethylubiquinone-9 3-methyltransferase: ubiG (PRJBM_00408).
Step 6: 2-Polyprenyl-6-methoxyphenol <=> 2-Methoxy-6-all-trans-polyprenyl-1,4-benzoquinol. 2-Polyprenyl-6-methoxyphenol + Oxygen <=> 2-Methoxy-6-all-trans-polyprenyl-1,4-benzoquinol + H2O (R12658, EC 1.14.13.-). Catalysed by 2-octaprenyl-6-methoxyphenol hydroxylase: PRJBM_01537.
Step 7: 2-Methoxy-6-all-trans-polyprenyl-1,4-benzoquinol <=> 5-Methoxy-2-methyl-3-(all-trans-polyprenyl)benzene-1,4-diol. S-Adenosyl-L-methionine + 2-Methoxy-6-all-trans-polyprenyl-1,4-benzoquinol <=> S-Adenosyl-L-homocysteine + 5-Methoxy-2-methyl-3-(all-trans-polyprenyl)benzene-1,4-diol (R09737, EC 2.1.1.201). Catalysed by demethylmenaquinone methyltransferase / 2-methoxy-6-polyprenyl-1,4-benzoquinol methylase: ubiE (PRJBM_00042).
Step 8: 5-Methoxy-2-methyl-3-(all-trans-polyprenyl)benzene-1,4-diol <=> 3-Demethylubiquinol. Reaction R12067.
Step 9: 3-Demethylubiquinol <=> Ubiquinol. S-Adenosyl-L-methionine + 3-Demethylubiquinol <=> S-Adenosyl-L-homocysteine + Ubiquinol (R12657, EC 2.1.1.64). Catalysed by 2-polyprenyl-6-hydroxyphenyl methylase / 3-demethylubiquinone-9 3-methyltransferase: ubiG.

[Glyoxylate cycle (module M00012, partly present)]
Step 1: Acetyl-CoA + Oxaloacetate <=> Citrate. Citrate + CoA <=> Acetyl-CoA + H2O + Oxaloacetate (R00351, EC 2.3.3.1). Catalysed by citrate synthase: gltA (PRJBM_00651).
Step 2: Citrate <=> cis-Aconitate. Citrate <=> cis-Aconitate + H2O (R01325, EC 4.2.1.3). Catalysed by aconitate hydratase: acnA (PRJBM_00116).
Step 3: cis-Aconitate <=> Isocitrate. Isocitrate <=> cis-Aconitate + H2O (R01900, EC 4.2.1.3). Catalysed by aconitate hydratase: acnA.
Step 4: Isocitrate <=> Glyoxylate. Reaction R00479.
Step 5: Acetyl-CoA + Glyoxylate => (S)-Malate. Reaction R00472 or R00473 then R10612.
Step 6: (S)-Malate <=> Oxaloacetate. (S)-Malate + NAD+ <=> Oxaloacetate + NADH + H+ (R00342, EC 1.1.1.37). Catalysed by malate dehydrogenase: mdh (PRJBM_01644).

[Phenylalanine biosynthesis, chorismate => phenylpyruvate => phenylalanine (module M00024, partly present)]
Step 1: Chorismate <=> Prephenate (R01715, EC 5.4.99.5). Catalysed by chorismate mutase: tyrA (PRJBM_01587).
Step 2: Prephenate <=> Phenylpyruvate. Prephenate <=> Phenylpyruvate + H2O + CO2 (R01373, EC 4.2.1.51). Catalysed by prephenate dehydratase: pheA (PRJBM_00246).
Step 3: Phenylpyruvate <=> L-Phenylalanine. L-Phenylalanine + 2-Oxoglutarate <=> Phenylpyruvate + L-Glutamate (R00694, EC 2.6.1.1). Catalysed by aspartate aminotransferase: aatA (PRJBM_01124).

[Pantothenate biosynthesis, valine/L-aspartate => pantothenate (module M00119, partly present)]
Step 1: L-Valine <=> 3-Methyl-2-oxobutanoic acid. Reaction R01214 (ilvE), as in step 5 of module M00019.
Step 2: 3-Methyl-2-oxobutanoic acid <=> 2-Dehydropantoate. 5,10-Methylenetetrahydrofolate + 3-Methyl-2-oxobutanoic acid + H2O <=> Tetrahydrofolate + 2-Dehydropantoate (R01226, EC 2.1.2.11). Catalysed by 3-methyl-2-oxobutanoate hydroxymethyltransferase: panB (PRJBM_00522).
Step 3: 2-Dehydropantoate <=> (R)-Pantoate. Reaction R02472.
Step 4: New starting compound: L-Aspartate <=> beta-Alanine. Reaction R00489.
Step 5: (R)-Pantoate + beta-Alanine <=> Pantothenate. ATP + (R)-Pantoate + beta-Alanine <=> AMP + Diphosphate + Pantothenate (R02473, EC 6.3.2.1). Catalysed by pantoate--beta-alanine ligase: panC (PRJBM_00521).

[C10-C20 isoprenoid biosynthesis, bacteria (module M00364, partly present)]
Step 1: Dimethylallyl diphosphate + Isopentenyl diphosphate <=> Geranyl diphosphate. Dimethylallyl diphosphate + Isopentenyl diphosphate <=> Diphosphate + Geranyl diphosphate (R01658, EC 2.5.1.1). Catalysed by farnesyl diphosphate synthase: ispA (PRJBM_01502).
Step 2: Geranyl diphosphate + Isopentenyl diphosphate <=> trans,trans-Farnesyl diphosphate. Geranyl diphosphate + Isopentenyl diphosphate <=> Diphosphate + trans,trans-Farnesyl diphosphate (R02003, EC 2.5.1.10). Catalysed by farnesyl diphosphate synthase: ispA.
Step 3: trans,trans-Farnesyl diphosphate + Isopentenyl diphosphate <=> Geranylgeranyl diphosphate. Reaction R02061.

[Further reactions]
- L-Glutamate <=> L-Glutamyl-tRNA(Glu). tRNA(Glu) + L-Glutamate + ATP <=> L-Glutamyl-tRNA(Glu) + Diphosphate + AMP (R05578, EC 6.1.1.17). Catalysed by glutamyl-tRNA synthetase: gltX (PRJBM_00652), gltX2 (PRJBM_00659).
- Glycine <=> L-Serine. 5,10-Methylenetetrahydrofolate + Glycine + H2O <=> Tetrahydrofolate + L-Serine (R00945, EC 2.1.2.1). Catalysed by glycine hydroxymethyltransferase: glyA (PRJBM_00743).
- Glycine <=> Ammonia. Glycine + Tetrahydrofolate + NAD+ <=> 5,10-Methylenetetrahydrofolate + Ammonia + CO2 + NADH + H+ (R01221, EC 1.4.1.27). Catalysed by glycine cleavage system P protein (glycine dehydrogenase): gcvP (PRJBM_01247); dihydrolipoyl dehydrogenase: pdhD1 (PRJBM_00589), pdhD2 (PRJBM_01639); glycine cleavage system T protein (aminomethyltransferase): gcvT (PRJBM_01249); glycine cleavage system H protein: gcvH (PRJBM_01248).
- Demethylmenaquinol <=> Menaquinol. Demethylmenaquinol + S-Adenosyl-L-methionine <=> Menaquinol + S-Adenosyl-L-homocysteine (R09736, EC 2.1.1.163). Catalysed by demethylmenaquinone methyltransferase / 2-methoxy-6-polyprenyl-1,4-benzoquinol methylase: ubiE.
- Anthraniloyl-CoA <=> 2-Methylquinolin-4-ol. Anthraniloyl-CoA + 2 Malonyl-CoA <=> 2-Methylquinolin-4-ol + 3 CO2 + 3 CoA (R12049, EC 2.3.1.-). Catalysed by acyl carrier protein: acpP (PRJBM_00544).
- L-Methionine <=> S-Adenosyl-L-methionine. Orthophosphate + Diphosphate + S-Adenosyl-L-methionine <=> ATP + L-Methionine + H2O (R00177, EC 2.5.1.6). Catalysed by S-adenosylmethionine synthetase: metK (PRJBM_00231).
- Ammonia <=> L-Glutamine. ATP + L-Glutamate + Ammonia <=> ADP + Orthophosphate + L-Glutamine (R00253, EC 6.3.1.2). Catalysed by glutamine synthetase: glnA1 (PRJBM_00394), glnA2 (PRJBM_00985).
- L-Glutamine <=> Carbamoyl phosphate. 2 ATP + L-Glutamine + HCO3- + H2O <=> 2 ADP + Orthophosphate + L-Glutamate + Carbamoyl phosphate (R00575, EC 6.3.5.5). Catalysed by carbamoyl-phosphate synthase large subunit: carB (PRJBM_01122); carbamoyl-phosphate synthase small subunit: carA (PRJBM_01120).
- L-Arogenate <=> L-Tyrosine. L-Arogenate + NAD+ <=> L-Tyrosine + CO2 + NADH + H+ (R00732, EC 1.3.1.43). Catalysed by cyclohexadieny/prephenate dehydrogenase: tyrC (PRJBM_01608).
- L-Arogenate <=> L-Phenylalanine. L-Arogenate <=> L-Phenylalanine + H2O + CO2 (R00691, EC 4.2.1.51). Catalysed by prephenate dehydratase: pheA.
- L-Glutamate + L-Cysteine => gamma-L-Glutamyl-L-cysteine. ATP + L-Glutamate + L-Cysteine <=> ADP + Orthophosphate + gamma-L-Glutamyl-L-cysteine (R00894, EC 6.3.2.2). Catalysed by glutamate---cysteine ligase: gshA (PRJBM_00403).
- trans,trans-Farnesyl diphosphate <=> all-trans-Octaprenyl diphosphate. trans,trans-Farnesyl diphosphate + 5 Isopentenyl diphosphate <=> all-trans-Octaprenyl diphosphate + 5 Diphosphate (R09248, EC 2.5.1.90). Catalysed by octaprenyl-diphosphate synthase: ispB (PRJBM_00424).
- Acyl-carrier protein + Malonyl-CoA <=> Malonyl-[acyl-carrier protein]. Malonyl-CoA + Acyl-carrier protein <=> CoA + Malonyl-[acyl-carrier protein] (R01626, EC 2.3.1.39). Catalysed by [acyl-carrier-protein] S-malonyltransferase: fabD (PRJBM_00542).
- Acetyl-CoA <=> Malonyl-CoA. ATP + Acetyl-CoA + HCO3- <=> ADP + Orthophosphate + Malonyl-CoA (R00742, EC 6.4.1.2). Catalysed by acetyl-CoA carboxylase, biotin carboxylase subunit: accC (PRJBM_00786); acetyl-CoA carboxylase carboxyl transferase subunit alpha: accA (PRJBM_01621); acetyl-CoA carboxylase carboxyl transferase subunit beta: accD (PRJBM_00038); acetyl-CoA carboxylase biotin carboxyl carrier protein: accB (PRJBM_00787).
- Acetaldehyde <=> Acetate. Acetaldehyde + NAD+ + H2O <=> Acetate + NADH + H+ (R00710, EC 1.2.1.3). Catalysed by aldehyde dehydrogenase (NAD+): aldA (PRJBM_00388).
- Acetate <=> Acetyl-CoA. ATP + Acetate + CoA <=> AMP + Diphosphate + Acetyl-CoA (R00235, EC 6.2.1.1). Catalysed by acetyl-CoA synthetase: acs (PRJBM_01525).
